One subsystem of blankName (saracardoso/Metabolic_Models), a genome-scale metabolic model of Homo sapiens: 6 reactions and 3 genes.

1. MAR08744
   H2O + thiamin-PP -> H+ + Pi + thiamin-P  (mitochondria)
   Genes: NTPCR Closed in the default model.

2. MAR04204, EC 2.7.6.2
   ATP + thiamin -> AMP + H+ + thiamin-PP  (cytosol)
   Genes: TPK1

3. MAR04206, EC 2.7.6.2
   ATP + thiamin-PP -> ADP + thiamin-PPP  (cytosol)
   Genes: TPK1

4. MAR04207, EC 3.6.1.28
   H2O + thiamin-PPP -> H+ + Pi + thiamin-PP  (cytosol)
   Genes: THTPA Closed in the default model.

5. MAR04208, EC 3.6.1.15
   H2O + thiamin-PP -> H+ + Pi + thiamin-P  (cytosol)
   Genes: NTPCR Closed in the default model.

6. MAR08748
   H2O + thiamin-P -> Pi + thiamin  (cytosol) Closed in the default model.

Subsystem: Thiamine metabolism